Organism: Bos taurus
Category: Metabolic
Propagated by homology from PW021944

Reactions among these elements
1. Dihydroxyacetone phosphate + NADH => Glycerol 3-phosphate + NAD; enzyme: Glycerol-3-phosphate dehydrogenase [NAD(+)], cytoplasmic (GPD1)
2. Myristoleoyl-CoA + Glycerol 3-phosphate => Coenzyme A + LysoPA(14:1(9Z)/0:0); enzyme: Glycerol-3-phosphate acyltransferase (GNPAT)
3. LysoPA(14:1(9Z)/0:0) + α-Linolenoyl-CoA => Coenzyme A + PA(14:1(9Z)/18:3(9Z,12Z,15Z)); enzyme: 1-Acyl-sn-glycerol-3-phosphate acyltransferase (AGPAT1)
4. PA(14:1(9Z)/18:3(9Z,12Z,15Z)) + Water => DG(14:1(9Z)/18:3(9Z,12Z,15Z)/0:0) + Phosphate; enzyme: Phosphatidate phosphatase
5. DG(14:1(9Z)/18:3(9Z,12Z,15Z)/0:0) + γ-Linolenoyl-CoA => TG(14:1(9Z)/18:3(9Z,12Z,15Z)/18:3(6Z,9Z,12Z)) + Coenzyme A; enzyme: Diacylglycerol O-acyltransferase

Proteins
Glycerol-3-phosphate dehydrogenase [NAD(+)], cytoplasmic (GPD1, Q5EA88)

Metabolites
Coenzyme A; DG(14:1(9Z)/18:3(9Z,12Z,15Z)/0:0); Dihydroxyacetone phosphate; Glycerol 3-phosphate; Hydrogen Ion; LysoPA(14:1(9Z)/0:0); Myristoleoyl-CoA; NAD; NADH; PA(14:1(9Z)/18:3(9Z,12Z,15Z)); Phosphate; TG(14:1(9Z)/18:3(9Z,12Z,15Z)/18:3(6Z,9Z,12Z)); Water; α-Linolenoyl-CoA; γ-Linolenoyl-CoA

Summary
A triglyceride (TG, triacylglycerol, TAG, or triacylglyceride) is an ester derived from glycerol and three fatty acids. Triglycerides are the main constituents of body fat in humans and other animals, as well as vegetable fat. They are also present in the blood to enable the bidirectional transference of adipose fat and blood glucose from the liver, and are a major component of human skin oils. (Wikipedia) De novo biosynthesis of triglycerides is also known as the phosphatidic acid pathway, and it is mainly associated with the liver and adipose tissue. All membrane-localized enzymes are coloured dark green in the image. First, dihydroxyacetone phosphate (or glycerone phosphate) from glycolysis is used by the cytosolic enzyme glycerol-3-phosphate dehydrogenase [NAD(+)] to synthesize sn-glycerol 3-phosphate. Second, the mitochondrial outer membrane enzyme glycerol-3-phosphate acyltransferase esterifies an acyl-group to the sn-1 position of sn-glycerol 3-phosphate to form 1-acyl-sn-glycerol 3-phosphate (lysophosphatidic acid or LPA). The next three steps are localized to the endoplasmic reticulum membrane. The enzyme 1-acyl-sn-glycerol-3-phosphate acyltransferase converts LPA into phosphatidic acid (1,2-diacyl-sn-glycerol 3-phosphate) by esterifying an acyl-group to the sn-2 position of the glycerol backbone. Next, magnesium-dependent phosphatidate phosphatase catalyzes the conversion of phosphatidic acid into diacylglycerol. Last, the enzyme diacylglycerol O-acyltransferase synthesizes triacylglycerol from diacylglycerol and a fatty acyl-CoA.

Pathway: De Novo Triacylglycerol Biosynthesis TG(14:1(9Z)/18:3(9Z,12Z,15Z)/18:3(6Z,9Z,12Z)) (PW156021)